One subsystem of Path2Models BMID000000140849, a genome-scale metabolic model of Alicyclobacillus acidocaldarius (strain Tc-4-1): 7 reactions and 8 genes.
The model assigns no subsystems; reactions are grouped by the KEGG pathway of their KEGG reaction, so a group may be only a fragment of its pathway. Arrows are two-way because the pipeline did not curate directions.

reaction | equation | compartment | EC | gene rule | PMID
L-Glutamate:ammonia ligase (ADP-forming) | H(+) + L-glutamine zwitterion + ADP + phosphate <-> NH4(+) + ATP + L-glutamate | intracellular | 6.3.1.2 | TC41_1465 or TC41_1524 | -
L-Glutamate:NADP+ oxidoreductase (transaminating) | H(+) + 2-oxoglutarate + L-glutamine zwitterion + NADPH <-> NADP(+) + 2 L-glutamate | intracellular | 1.4.1.13 | TC41_1135 or TC41_1240 or TC41_3138 or TC41_0124 | -
L-glutamate:NAD+ oxidoreductase (transaminating) | H(+) + NADH(2-) + 2-oxoglutarate + L-glutamine zwitterion <-> NAD(+) + 2 L-glutamate | intracellular | 1.4.1.14 | TC41_1135 or TC41_1240 or TC41_3138 or TC41_0124 | -
L-glutamate:NAD+ oxidoreductase (deaminating) | H2O + NAD(+) + L-glutamate <-> H(+) + NADH(2-) + NH4(+) + 2-oxoglutarate | intracellular | 1.4.1.2, 1.4.1.3, 1.4.1.4 | TC41_1240 or TC41_1135 or TC41_3138 | -
L-Glutamate:NADP+ oxidoreductase (deaminating) | H2O + NADP(+) + L-glutamate <-> H(+) + NH4(+) + 2-oxoglutarate + NADPH | intracellular | 1.4.1.13, 1.4.1.2, 1.4.1.3, 1.4.1.4 | TC41_1135 or TC41_1240 or TC41_3138 | -
Formamide amidohydrolase | formamide + H2O <-> NH4(+) + formate | intracellular | 3.5.1.49 | TC41_2592 | -
ethylnitronate:oxygen 2-oxidoreductase (nitrite-forming) | H(+) + nitrite + H2O + flavin mononucleotide + acetaldehyde <-> FMNH2 + nitroethane + dioxygen | intracellular | 1.13.12.16 | TC41_1096 | -

Subsystem: Nitrogen metabolism